A KEGG organism pathway
Organism: Clostridium botulinum Ba4 (Prokaryotes > Bacteria > Clostridia > Clostridium)
Genes are placed on KEGG's reference pathway by orthology. The organism may not use every step.

[Reaction sequence 1]
Step 1: D-Fructose 6-phosphate => D-Glucosamine 6-phosphate. L-Glutamine + D-Fructose 6-phosphate <=> L-Glutamate + D-Glucosamine 6-phosphate (R00768, EC 2.6.1.16). Catalysed by glutamine---fructose-6-phosphate transaminase (isomerizing): glmS (CLJ_B3716).
Step 2: D-Glucosamine 6-phosphate <=> alpha-D-Glucosamine 1-phosphate. alpha-D-Glucosamine 1-phosphate <=> D-Glucosamine 6-phosphate (R02060, EC 5.4.2.10). Catalysed by phosphoglucosamine mutase: glmM (CLJ_B3727).
Step 3: alpha-D-Glucosamine 1-phosphate => N-Acetyl-alpha-D-glucosamine 1-phosphate. Acetyl-CoA + alpha-D-Glucosamine 1-phosphate <=> CoA + N-Acetyl-alpha-D-glucosamine 1-phosphate (R05332, EC 2.3.1.157). Catalysed by bifunctional UDP-N-acetylglucosamine pyrophosphorylase / glucosamine-1-phosphate N-acetyltransferase: glmU (CLJ_B3875).
Step 4: N-Acetyl-alpha-D-glucosamine 1-phosphate => UDP-N-acetyl-alpha-D-glucosamine. UTP + N-Acetyl-alpha-D-glucosamine 1-phosphate <=> Diphosphate + UDP-N-acetyl-alpha-D-glucosamine (R00416, EC 2.7.7.23). Catalysed by bifunctional UDP-N-acetylglucosamine pyrophosphorylase / glucosamine-1-phosphate N-acetyltransferase: glmU.
Step 5: UDP-N-acetyl-alpha-D-glucosamine => UDP-N-acetyl-3-(1-carboxyvinyl)-D-glucosamine. Phosphoenolpyruvate + UDP-N-acetyl-alpha-D-glucosamine <=> UDP-N-acetyl-3-(1-carboxyvinyl)-D-glucosamine + Orthophosphate (R00660, EC 2.5.1.7). Catalysed by UDP-N-acetylglucosamine 1-carboxyvinyltransferase: murA_1 (CLJ_B0198), murA_2 (CLJ_B3896).
Step 6: UDP-N-acetyl-3-(1-carboxyvinyl)-D-glucosamine => UDP-N-acetylmuramate. UDP-N-acetylmuramate + NAD+ <=> UDP-N-acetyl-3-(1-carboxyvinyl)-D-glucosamine + NADH + H+ (R03191, EC 1.3.1.98). Catalysed by UDP-N-acetylmuramate dehydrogenase: murB (CLJ_B3681). Alternatively: UDP-N-acetylmuramate + NADP+ <=> UDP-N-acetyl-3-(1-carboxyvinyl)-D-glucosamine + NADPH + H+ (R03192, EC 1.3.1.98). Catalysed by UDP-N-acetylmuramate dehydrogenase: murB.

[Reaction sequence 2]
Step 1: alpha-D-Glucose => alpha-D-Glucose 6-phosphate. ATP + alpha-D-Glucose <=> ADP + alpha-D-Glucose 6-phosphate (R01786, EC 2.7.1.2). Catalysed by glucokinase: CLJ_B1711.
Step 2: alpha-D-Glucose 6-phosphate <=> D-Glucose 1-phosphate. D-Glucose 1-phosphate <=> alpha-D-Glucose 6-phosphate (R00959, EC 5.4.2.2). Catalysed by phosphoglucomutase: CLJ_B3381, CLJ_B3958.
Step 3: D-Glucose 1-phosphate <=> UDP-glucose. UTP + D-Glucose 1-phosphate <=> Diphosphate + UDP-glucose (R00289, EC 2.7.7.9). Catalysed by UTP--glucose-1-phosphate uridylyltransferase: galU (CLJ_B3379).

[Reaction sequence 3]
Step 1: UDP-glucose <=> UDP-alpha-D-galactose (R00291, EC 5.1.3.2). Catalysed by UDP-glucose 4-epimerase: CLJ_B2909, galE (CLJ_B3007), CLJ_B2293.
Step 2: UDP-alpha-D-galactose <=> UDP-alpha-D-galactofuranose (R00505, EC 5.4.99.9). Catalysed by UDP-galactopyranose mutase: glf (CLJ_B2915).

[Reaction sequence 4 (genes listed for only part of it)]
Step 1: D-Fructose 6-phosphate <=> D-Mannose 6-phosphate. D-Mannose 6-phosphate <=> D-Fructose 6-phosphate (R00772, EC 5.3.1.8). Catalysed by mannose-6-phosphate isomerase: manA (CLJ_B0471).
Step 2: D-Mannose 6-phosphate <=> D-Mannose 1-phosphate. Reaction R01818. No gene is listed for this step.
Step 3: D-Mannose 1-phosphate <=> GDP-mannose. GTP + D-Mannose 1-phosphate <=> Diphosphate + GDP-mannose (R00885, EC 2.7.7.13). Catalysed by mannose-1-phosphate guanylyltransferase: CLJ_B0140.

[Further reactions]
  D-Glucosamine 6-phosphate => D-Fructose 6-phosphate. D-Glucosamine 6-phosphate + H2O <=> D-Fructose 6-phosphate + Ammonia (R00765, EC 3.5.99.6). Catalysed by glucosamine-6-phosphate deaminase: nagB (CLJ_B3060).
  UDP-N-acetyl-alpha-D-glucosamine <=> UDP-N-acetyl-D-mannosamine (R00420, EC 5.1.3.14). Catalysed by UDP-N-acetylglucosamine 2-epimerase (non-hydrolysing): mnaA (CLJ_B0187).
  Chitin => N-Acetyl-D-glucosamine. Chitin + H2O <=> N-Acetyl-D-glucosamine + Chitin (R01206, EC 3.2.1.14). Catalysed by chitinase: CLJ_B3059, CLJ_B1130, chiA (CLJ_B1627).
  N-Acetyl-D-glucosamine 6-phosphate => D-Glucosamine 6-phosphate. N-Acetyl-D-glucosamine 6-phosphate + H2O <=> D-Glucosamine 6-phosphate + Acetate (R02059, EC 3.5.1.25). Catalysed by N-acetylglucosamine-6-phosphate deacetylase: nagA (CLJ_B3061).
  N-Acetyl-D-glucosamine => N-Acetyl-D-glucosamine 6-phosphate. Protein N(pi)-phospho-L-histidine + N-Acetyl-D-glucosamine <=> Protein histidine + N-Acetyl-D-glucosamine 6-phosphate (R05199, EC 2.7.1.193). Catalysed by sugar PTS system EIIA component: CLJ_B0333, ptbA (CLJ_B3064), CLJ_B0325, CLJ_B0344; N-acetylglucosamine PTS system EIICBA or EIICB component: nagE (CLJ_B3065).
  Chitin => Chitobiose. Chitin + H2O <=> Chitobiose + Chitin (R02334, EC 3.2.1.14). Catalysed by chitinase: CLJ_B3059, CLJ_B1130, chiA.
  N-Acetylmuramic acid 6-phosphate <=> N-Acetyl-D-glucosamine 6-phosphate. (R)-Lactate + N-Acetyl-D-glucosamine 6-phosphate <=> N-Acetylmuramic acid 6-phosphate + H2O (R08555, EC 4.2.1.126). Catalysed by N-acetylmuramic acid 6-phosphate etherase: murQ (CLJ_B1461).
  N-Acetylmuramate => N-Acetylmuramic acid 6-phosphate. N-Acetylmuramate + Protein N(pi)-phospho-L-histidine <=> N-Acetylmuramic acid 6-phosphate + Protein histidine (R08559, EC 2.7.1.192). Catalysed by sugar PTS system EIIA component: CLJ_B0333, ptbA, CLJ_B0325, CLJ_B0344.
  alpha-D-Glucose 6-phosphate <=> beta-D-Fructose 6-phosphate (R02740, EC 5.3.1.9). Catalysed by glucose-6-phosphate isomerase: pgi (CLJ_B3559).
  alpha-D-Glucose 6-phosphate <=> D-Fructose 6-phosphate (R13199, EC 5.3.1.9). Catalysed by glucose-6-phosphate isomerase: pgi.
  UDP-L-arabinose <=> UDP-L-arabinofuranose (R09009, EC 5.4.99.9). Catalysed by UDP-galactopyranose mutase: glf.
  D-Mannose => D-Mannose 6-phosphate. Protein N(pi)-phospho-L-histidine + D-Mannose <=> Protein histidine + D-Mannose 6-phosphate (R02630, EC 2.7.1.191). Catalysed by mannose PTS system EIIC component: CLJ_B3078; mannose PTS system EIID component: CLJ_B3079.
  D-Glucose => alpha-D-Glucose 6-phosphate. Protein N(pi)-phospho-L-histidine + D-Glucose <=> Protein histidine + alpha-D-Glucose 6-phosphate (R02738, EC 2.7.1.199). Catalysed by sugar PTS system EIIA component: CLJ_B0333, ptbA, CLJ_B0325, CLJ_B0344; maltose/glucose PTS system EIICB component: CLJ_B0322, CLJ_B0342; glucose PTS system EIICBA or EIICB component: ptsG (CLJ_B1441), CLJ_B2981.

[Other genes on the map]
  CLJ_B3374: UDP-glucose/GDP-mannose dehydrogenase family [K13015; EC 1.1.1.136]
  CLJ_B3373: oxidoreductase, NAD-binding Rossmann fold family [K13020; EC 1.1.1.335]
  CLJ_B0876: putative pleiotropic regulatory protein DegT [K13017; EC 2.6.1.98]
  CLJ_B3366: UDP-N-acetylglucosamine 2-epimerase [K13019; EC 5.1.3.23]
  CLJ_B2947: sialic acid synthase [K15898; EC 2.5.1.97]

The pathway described above: Amino sugar and nucleotide sugar metabolism - Clostridium botulinum Ba4
KEGG pathway cbi00520
Class: Metabolism > Glycan biosynthesis and metabolism

[Modules complete in this genome]
  UDP-Glc biosynthesis, Glc => UDP-Glc (M00549)
  UDP-GlcNAc biosynthesis, prokaryotes, Fru-6P => UDP-GlcNAc (M00909)
  UDP-MurNAc biosynthesis, Fru-6P => UDP-MurNAc (M00995)
  UDP-Galf biosynthesis, UDP-Glc => UDP-Galf (M01004)
